Glycerophospholipid metabolism in Saccharomyces cerevisiae S288C
Subsystem of Model Exported from COBRA Toolbox (hongzhonglu/yeast_GEM_multi_omics_analysis), a genome-scale metabolic model of Saccharomyces cerevisiae S288C. It holds 163 reactions and 23 genes.

reaction | equation | compartment | EC | gene rule | PMID
r_0491: glycerol-3-phosphate dehydrogenase (NAD) | dihydroxyacetone phosphate + H+ + NADH → glycerol 3-phosphate + NAD | cytoplasm | - | GPD1 or GPD2 | -
r_0885: phosphoethanolamine cytidyltransferase | CTP + H+ + O-phosphoethanolamine → CDP-ethanolamine + diphosphate | cytoplasm | - | ECT1 | -
r_2324: acyl dhap reductase (16:0), ER membrane | H+ + NADPH + acylglycerone phosphate (16:0) → NADP(+) + 1-acyl-sn-glycerol 3-phosphate (16:0) | cytoplasm | - | AYR1 | -
r_2325: acyl dhap reductase (16:1), ER membrane | H+ + NADPH + acylglycerone phosphate (16:1) → NADP(+) + 1-acyl-sn-glycerol 3-phosphate (16:1) | cytoplasm | - | AYR1 | -
r_2326: acyl dhap reductase (18:0), ER membrane | H+ + NADPH + acylglycerone phosphate (18:0) → NADP(+) + 1-acyl-sn-glycerol 3-phosphate (18:0) | cytoplasm | - | AYR1 | -
r_2327: acyl dhap reductase (18:1), ER membrane | H+ + NADPH + acylglycerone phosphate (18:1) → NADP(+) + 1-acyl-sn-glycerol 3-phosphate (18:1) | cytoplasm | - | AYR1 | -
r_2328: acyl dhap reductase (16:0), lipid particle | H+ + acylglycerone phosphate (16:0) + NADPH → 1-acyl-sn-glycerol 3-phosphate (16:0) + NADP(+) | cytoplasm | - | AYR1 | -
r_2329: acyl dhap reductase (16:1), lipid particle | H+ + acylglycerone phosphate (16:1) + NADPH → 1-acyl-sn-glycerol 3-phosphate (16:1) + NADP(+) | cytoplasm | - | AYR1 | -
r_2330: acyl dhap reductase (18:0), lipid particle | H+ + acylglycerone phosphate (18:0) + NADPH → 1-acyl-sn-glycerol 3-phosphate (18:0) + NADP(+) | cytoplasm | - | AYR1 | -
r_2331: acyl dhap reductase (18:1), lipid particle | H+ + acylglycerone phosphate (18:1) + NADPH → 1-acyl-sn-glycerol 3-phosphate (18:1) + NADP(+) | cytoplasm | - | AYR1 | -
r_2432: CDP-diacylglycerol synthase (1-16:0, 2-16:1), ER membrane | H+ + phosphatidate (1-16:0, 2-16:1) + CTP ⇌ diphosphate + CDP-diacylglycerol (1-16:0, 2-16:1) | cytoplasm | - | CDS1 | -
r_2446: PS synthase (1-16:0, 2-16:1), ER membrane | CDP-diacylglycerol (1-16:0, 2-16:1) + L-serine → 2 H+ + CMP + phosphatidyl-L-serine (1-16:0, 2-16:1) | cytoplasm | - | CHO1 | -
r_2433: CDP-diacylglycerol synthase (1-16:1, 2-16:1), ER membrane | H+ + phosphatidate (1-16:1, 2-16:1) + CTP ⇌ diphosphate + CDP-diacylglycerol (1-16:1, 2-16:1) | cytoplasm | - | CDS1 | -
r_2447: PS synthase (1-16:1, 2-16:1), ER membrane | CDP-diacylglycerol (1-16:1, 2-16:1) + L-serine → 2 H+ + CMP + phosphatidyl-L-serine (1-16:1, 2-16:1) | cytoplasm | - | CHO1 | -
r_2434: CDP-diacylglycerol synthase (1-18:0, 2-16:1), ER membrane | H+ + phosphatidate (1-18:0, 2-16:1) + CTP ⇌ diphosphate + CDP-diacylglycerol (1-18:0, 2-16:1) | cytoplasm | - | CDS1 | -
r_2448: PS synthase (1-18:0, 2-16:1), ER membrane | CDP-diacylglycerol (1-18:0, 2-16:1) + L-serine → 2 H+ + CMP + phosphatidyl-L-serine (1-18:0, 2-16:1) | cytoplasm | - | CHO1 | -
r_2435: CDP-diacylglycerol synthase (1-18:1, 2-16:1), ER membrane | H+ + phosphatidate (1-18:1, 2-16:1) + CTP ⇌ diphosphate + CDP-diacylglycerol (1-18:1, 2-16:1) | cytoplasm | - | CDS1 | -
r_2449: PS synthase (1-18:1, 2-16:1), ER membrane | CDP-diacylglycerol (1-18:1, 2-16:1) + L-serine → 2 H+ + CMP + phosphatidyl-L-serine (1-18:1, 2-16:1) | cytoplasm | - | CHO1 | -
r_2436: CDP-diacylglycerol synthase (1-16:0, 2-18:1), ER membrane | H+ + phosphatidate (1-16:0, 2-18:1) + CTP ⇌ diphosphate + CDP-diacylglycerol (1-16:0, 2-18:1) | cytoplasm | - | CDS1 | -
r_2450: PS synthase (1-16:0, 2-18:1), ER membrane | CDP-diacylglycerol (1-16:0, 2-18:1) + L-serine → 2 H+ + CMP + phosphatidyl-L-serine (1-16:0, 2-18:1) | cytoplasm | - | CHO1 | -
r_2437: CDP-diacylglycerol synthase (1-16:1, 2-18:1), ER membrane | H+ + phosphatidate (1-16:1, 2-18:1) + CTP ⇌ diphosphate + CDP-diacylglycerol (1-16:1, 2-18:1) | cytoplasm | - | CDS1 | -
r_2451: PS synthase (1-16:1, 2-18:1), ER membrane | CDP-diacylglycerol (1-16:1, 2-18:1) + L-serine → 2 H+ + CMP + phosphatidyl-L-serine (1-16:1, 2-18:1) | cytoplasm | - | CHO1 | -
r_2438: CDP-diacylglycerol synthase (1-18:0, 2-18:1), ER membrane | H+ + phosphatidate (1-18:0, 2-18:1) + CTP ⇌ diphosphate + CDP-diacylglycerol (1-18:0, 2-18:1) | cytoplasm | - | CDS1 | -
r_2452: PS synthase (1-18:0, 2-18:1), ER membrane | CDP-diacylglycerol (1-18:0, 2-18:1) + L-serine → 2 H+ + CMP + phosphatidyl-L-serine (1-18:0, 2-18:1) | cytoplasm | - | CHO1 | -
r_2439: CDP-diacylglycerol synthase (1-18:1, 2-18:1), ER membrane | H+ + phosphatidate (1-18:1, 2-18:1) + CTP ⇌ diphosphate + CDP-diacylglycerol (1-18:1, 2-18:1) | cytoplasm | - | CDS1 | -
r_2453: PS synthase (1-18:1, 2-18:1), ER membrane | CDP-diacylglycerol (1-18:1, 2-18:1) + L-serine → 2 H+ + CMP + phosphatidyl-L-serine (1-18:1, 2-18:1) | cytoplasm | - | CHO1 | -
r_2440: CDP-diacylglycerol synthase (1-16:0, 2-16:1), mitochondrial membrane | phosphatidate (1-16:0, 2-16:1) + CTP + H+ ⇌ diphosphate + CDP-diacylglycerol (1-16:0, 2-16:1) | cytoplasm | - | CDS1 | -
r_2536: phosphatidylglycerolphosphate synthase (1-16:0, 2-16:1), mitochondrial membrane | CDP-diacylglycerol (1-16:0, 2-16:1) + glycerol 3-phosphate → CMP + 3-(3-sn-phosphatidyl)-sn-glycerol 1-phosphate (1-16:0, 2-16:1) | cytoplasm | - | PGS1 | -
r_2542: PGP phosphatase (1-16:0, 2-16:1), mitochondrial membrane | 3-(3-sn-phosphatidyl)-sn-glycerol 1-phosphate (1-16:0, 2-16:1) + H2O → 2 H+ + phosphatidylglycerol (1-16:0, 2-16:1) + phosphate | cytoplasm | - | GEP4 | -
r_3098: PG phospholipase C (1-16:0, 2-16:1), mitochondrial membrane | H2O + phosphatidylglycerol (1-16:0, 2-16:1) → 2 H+ + glycerol 3-phosphate + diglyceride (1-16:0, 2-16:1) | cytoplasm | - | PGC1 | -
r_2537: phosphatidylglycerolphosphate synthase (1-16:1, 2-16:1), mitochondrial membrane | CDP-diacylglycerol (1-16:1, 2-16:1) + glycerol 3-phosphate → CMP + 3-(3-sn-phosphatidyl)-sn-glycerol 1-phosphate (1-16:1, 2-16:1) | cytoplasm | - | PGS1 | -
r_2543: PGP phosphatase (1-16:1, 2-16:1), mitochondrial membrane | 3-(3-sn-phosphatidyl)-sn-glycerol 1-phosphate (1-16:1, 2-16:1) + H2O → 2 H+ + phosphate + phosphatidylglycerol (1-16:1, 2-16:1) | cytoplasm | - | GEP4 | -
r_3099: PG phospholipase C (1-16:1, 2-16:1), mitochondrial membrane | H2O + phosphatidylglycerol (1-16:1, 2-16:1) → 2 H+ + glycerol 3-phosphate + diglyceride (1-16:1, 2-16:1) | cytoplasm | - | PGC1 | -
r_2538: phosphatidylglycerolphosphate synthase (1-18:0, 2-16:1), mitochondrial membrane | CDP-diacylglycerol (1-18:0, 2-16:1) + glycerol 3-phosphate → CMP + 3-(3-sn-phosphatidyl)-sn-glycerol 1-phosphate (1-18:0, 2-16:1) | cytoplasm | - | PGS1 | -
r_2544: PGP phosphatase (1-18:0, 2-16:1), mitochondrial membrane | 3-(3-sn-phosphatidyl)-sn-glycerol 1-phosphate (1-18:0, 2-16:1) + H2O → 2 H+ + phosphate + phosphatidylglycerol (1-18:0, 2-16:1) | cytoplasm | - | GEP4 | -
r_3100: PG phospholipase C (1-18:0, 2-16:1), mitochondrial membrane | H2O + phosphatidylglycerol (1-18:0, 2-16:1) → 2 H+ + glycerol 3-phosphate + diglyceride (1-18:0, 2-16:1) | cytoplasm | - | PGC1 | -
r_2539: phosphatidylglycerolphosphate synthase (1-18:1, 2-16:1), mitochondrial membrane | CDP-diacylglycerol (1-18:1, 2-16:1) + glycerol 3-phosphate → CMP + 3-(3-sn-phosphatidyl)-sn-glycerol 1-phosphate (1-18:1, 2-16:1) | cytoplasm | - | PGS1 | -
r_2545: PGP phosphatase (1-18:1, 2-16:1), mitochondrial membrane | 3-(3-sn-phosphatidyl)-sn-glycerol 1-phosphate (1-18:1, 2-16:1) + H2O → 2 H+ + phosphate + phosphatidylglycerol (1-18:1, 2-16:1) | cytoplasm | - | GEP4 | -
r_2551: CL synthase (1-16:0, 2-16:1, 3-18:1, 4-16:1), mitochondrial membrane | CDP-diacylglycerol (1-16:0, 2-16:1) + phosphatidylglycerol (1-18:1, 2-16:1) → 2 H+ + CMP + cardiolipin (1-16:0, 2-16:1, 3-18:1, 4-16:1) | cytoplasm | - | CRD1 | -
r_3101: PG phospholipase C (1-18:1, 2-16:1), mitochondrial membrane | H2O + phosphatidylglycerol (1-18:1, 2-16:1) → 2 H+ + glycerol 3-phosphate + diglyceride (1-18:1, 2-16:1) | cytoplasm | - | PGC1 | -
r_2540: phosphatidylglycerolphosphate synthase (1-16:0, 2-18:1), mitochondrial membrane | CDP-diacylglycerol (1-16:0, 2-18:1) + glycerol 3-phosphate → CMP + 3-(3-sn-phosphatidyl)-sn-glycerol 1-phosphate (1-16:0, 2-18:1) | cytoplasm | - | PGS1 | -
r_2546: PGP phosphatase (1-16:0, 2-18:1), mitochondrial membrane | 3-(3-sn-phosphatidyl)-sn-glycerol 1-phosphate (1-16:0, 2-18:1) + H2O → 2 H+ + phosphate + phosphatidylglycerol (1-16:0, 2-18:1) | cytoplasm | - | GEP4 | -
r_2576: CL synthase (1-16:0, 2-18:1, 3-16:0, 4-18:1), mitochondrial membrane | CDP-diacylglycerol (1-16:0, 2-18:1) + phosphatidylglycerol (1-16:0, 2-18:1) → 2 H+ + CMP + cardiolipin (1-16:0, 2-18:1, 3-16:0, 4-18:1) | cytoplasm | - | CRD1 | -
r_2600: CL (1-16:0, 2-18:1, 3-16:0, 4-18:1) phospholipase (1-position), mitochondrial membrane | H2O + cardiolipin (1-16:0, 2-18:1, 3-16:0, 4-18:1) → H+ + palmitate + monolysocardiolipin (2-18:1, 3-16:0, 4-18:1) | cytoplasm | - | CLD1 | -
r_2704: MLCL (2-18:1, 3-16:0, 4-18:1):PC (1-16:0, 2-18:1) acyltransferase, mitochondrial membrane | monolysocardiolipin (2-18:1, 3-16:0, 4-18:1) + phosphatidylcholine (1-16:0, 2-18:1) ⇌ 1-acylglycerophosphocholine (16:0) + cardiolipin (1-18:1, 2-18:1, 3-16:0, 4-18:1) | cytoplasm | - | TAZ1 | -
r_2812: lysoPC acyltransferase (1-16:0, 2-16:1), mitochondrial membrane | 1-acylglycerophosphocholine (16:0) + palmitoleoyl-CoA(4-) → phosphatidylcholine (1-16:0, 2-16:1) + CoA | cytoplasm | - | - | -
r_2813: lysoPC acyltransferase (1-16:0, 2-18:1), mitochondrial membrane | 1-acylglycerophosphocholine (16:0) + oleoyl-CoA → phosphatidylcholine (1-16:0, 2-18:1) + CoA | cytoplasm | - | - | -
r_3102: PG phospholipase C (1-16:0, 2-18:1), mitochondrial membrane | H2O + phosphatidylglycerol (1-16:0, 2-18:1) → 2 H+ + glycerol 3-phosphate + diglyceride (1-16:0, 2-18:1) | cytoplasm | - | PGC1 | -
r_2541: phosphatidylglycerolphosphate synthase (1-16:1, 2-18:1), mitochondrial membrane | CDP-diacylglycerol (1-16:1, 2-18:1) + glycerol 3-phosphate → CMP + 3-(3-sn-phosphatidyl)-sn-glycerol 1-phosphate (1-16:1, 2-18:1) | cytoplasm | - | PGS1 | -
r_2547: PGP phosphatase (1-16:1, 2-18:1), mitochondrial membrane | 3-(3-sn-phosphatidyl)-sn-glycerol 1-phosphate (1-16:1, 2-18:1) + H2O → 2 H+ + phosphate + phosphatidylglycerol (1-16:1, 2-18:1) | cytoplasm | - | GEP4 | -
r_3103: PG phospholipase C (1-16:1, 2-18:1), mitochondrial membrane | H2O + phosphatidylglycerol (1-16:1, 2-18:1) → 2 H+ + glycerol 3-phosphate + diglyceride (1-16:1, 2-18:1) | cytoplasm | - | PGC1 | -
r_2441: CDP-diacylglycerol synthase (1-16:1, 2-16:1), mitochondrial membrane | CTP + H+ + phosphatidate (1-16:1, 2-16:1) ⇌ diphosphate + CDP-diacylglycerol (1-16:1, 2-16:1) | cytoplasm | - | CDS1 | -
r_2442: CDP-diacylglycerol synthase (1-18:0, 2-16:1), mitochondrial membrane | CTP + H+ + phosphatidate (1-18:0, 2-16:1) ⇌ diphosphate + CDP-diacylglycerol (1-18:0, 2-16:1) | cytoplasm | - | CDS1 | -
r_2443: CDP-diacylglycerol synthase (1-18:1, 2-16:1), mitochondrial membrane | CTP + H+ + phosphatidate (1-18:1, 2-16:1) ⇌ diphosphate + CDP-diacylglycerol (1-18:1, 2-16:1) | cytoplasm | - | CDS1 | -
r_2444: CDP-diacylglycerol synthase (1-16:0, 2-18:1), mitochondrial membrane | CTP + H+ + phosphatidate (1-16:0, 2-18:1) ⇌ diphosphate + CDP-diacylglycerol (1-16:0, 2-18:1) | cytoplasm | - | CDS1 | -
r_2445: CDP-diacylglycerol synthase (1-16:1, 2-18:1), mitochondrial membrane | CTP + H+ + phosphatidate (1-16:1, 2-18:1) ⇌ diphosphate + CDP-diacylglycerol (1-16:1, 2-18:1) | cytoplasm | - | CDS1 | -
r_2462: lysoPI acyltransferase (1-18:0, 2-16:1), ER membrane | stearoyl-CoA + sn-2-acyl-1-lysophosphatidylinositol (16:1) ⇌ CoA + 1-phosphatidyl-1D-myo-inositol (1-18:0, 2-16:1) | cytoplasm | - | CST26 | -
r_2463: lysoPI acyltransferase (1-18:0, 2-18:1), ER membrane | stearoyl-CoA + sn-2-acyl-1-lysophosphatidylinositol (18:1) ⇌ CoA + 1-phosphatidyl-1D-myo-inositol (1-18:0, 2-18:1) | cytoplasm | - | CST26 | -
r_2472: PS decarboxylase (1-16:0, 2-16:1), Golgi membrane | phosphatidyl-L-serine (1-16:0, 2-16:1) → CO2 + phosphatidylethanolamine (1-16:0, 2-16:1) | cytoplasm | - | PSD2 | -
r_2473: PS decarboxylase (1-16:1, 2-16:1), Golgi membrane | phosphatidyl-L-serine (1-16:1, 2-16:1) → CO2 + phosphatidylethanolamine (1-16:1, 2-16:1) | cytoplasm | - | PSD2 | -
r_2474: PS decarboxylase (1-18:0, 2-16:1), Golgi membrane | phosphatidyl-L-serine (1-18:0, 2-16:1) → CO2 + phosphatidylethanolamine (1-18:0, 2-16:1) | cytoplasm | - | PSD2 | -
r_2475: PS decarboxylase (1-18:1, 2-16:1), Golgi membrane | phosphatidyl-L-serine (1-18:1, 2-16:1) → CO2 + phosphatidylethanolamine (1-18:1, 2-16:1) | cytoplasm | - | PSD2 | -
r_2476: PS decarboxylase (1-16:0, 2-18:1), Golgi membrane | phosphatidyl-L-serine (1-16:0, 2-18:1) → CO2 + phosphatidylethanolamine (1-16:0, 2-18:1) | cytoplasm | - | PSD2 | -
r_2477: PS decarboxylase (1-16:1, 2-18:1), Golgi membrane | phosphatidyl-L-serine (1-16:1, 2-18:1) → CO2 + phosphatidylethanolamine (1-16:1, 2-18:1) | cytoplasm | - | PSD2 | -
r_2478: PS decarboxylase (1-18:0, 2-18:1), Golgi membrane | phosphatidyl-L-serine (1-18:0, 2-18:1) → CO2 + phosphatidylethanolamine (1-18:0, 2-18:1) | cytoplasm | - | PSD2 | -
r_2479: PS decarboxylase (1-18:1, 2-18:1), Golgi membrane | phosphatidyl-L-serine (1-18:1, 2-18:1) → CO2 + phosphatidylethanolamine (1-18:1, 2-18:1) | cytoplasm | - | PSD2 | -
r_2480: PS decarboxylase (1-16:0, 2-16:1), vacuolar membrane | phosphatidyl-L-serine (1-16:0, 2-16:1) → CO2 + phosphatidylethanolamine (1-16:0, 2-16:1) | cytoplasm | - | PSD2 | -
r_2481: PS decarboxylase (1-16:1, 2-16:1), vacuolar membrane | phosphatidyl-L-serine (1-16:1, 2-16:1) → CO2 + phosphatidylethanolamine (1-16:1, 2-16:1) | cytoplasm | - | PSD2 | -
r_2482: PS decarboxylase (1-18:0, 2-16:1), vacuolar membrane | phosphatidyl-L-serine (1-18:0, 2-16:1) → CO2 + phosphatidylethanolamine (1-18:0, 2-16:1) | cytoplasm | - | PSD2 | -
r_2483: PS decarboxylase (1-18:1, 2-16:1), vacuolar membrane | phosphatidyl-L-serine (1-18:1, 2-16:1) → CO2 + phosphatidylethanolamine (1-18:1, 2-16:1) | cytoplasm | - | PSD2 | -
r_2484: PS decarboxylase (1-16:0, 2-18:1), vacuolar membrane | phosphatidyl-L-serine (1-16:0, 2-18:1) → CO2 + phosphatidylethanolamine (1-16:0, 2-18:1) | cytoplasm | - | PSD2 | -
r_2485: PS decarboxylase (1-16:1, 2-18:1), vacuolar membrane | phosphatidyl-L-serine (1-16:1, 2-18:1) → CO2 + phosphatidylethanolamine (1-16:1, 2-18:1) | cytoplasm | - | PSD2 | -
r_2486: PS decarboxylase (1-18:0, 2-18:1), vacuolar membrane | phosphatidyl-L-serine (1-18:0, 2-18:1) → CO2 + phosphatidylethanolamine (1-18:0, 2-18:1) | cytoplasm | - | PSD2 | -
r_2487: PS decarboxylase (1-18:1, 2-18:1), vacuolar membrane | phosphatidyl-L-serine (1-18:1, 2-18:1) → CO2 + phosphatidylethanolamine (1-18:1, 2-18:1) | cytoplasm | - | PSD2 | -
r_2488: PE methyltransferase (1-16:0, 2-16:1), ER membrane | phosphatidylethanolamine (1-16:0, 2-16:1) + S-adenosyl-L-methionine → H+ + S-adenosyl-L-homocysteine + phosphatidyl-N-methylethanolamine (1-16:0, 2-16:1) | cytoplasm | - | CHO2 or OPI3 | -
r_2496: phosphatidyl-N-methylethanolamine methyltransferase (1-16:0, 2-16:1), ER membrane | S-adenosyl-L-methionine + phosphatidyl-N-methylethanolamine (1-16:0, 2-16:1) → H+ + S-adenosyl-L-homocysteine + phosphatidyl-N,N-dimethylethanolamine (1-16:0, 2-16:1) | cytoplasm | - | OPI3 | -
r_2504: phosphatidyl-N,N-dimethylethanolamine methyltransferase (1-16:0, 2-16:1), ER membrane | S-adenosyl-L-methionine + phosphatidyl-N,N-dimethylethanolamine (1-16:0, 2-16:1) → H+ + S-adenosyl-L-homocysteine + phosphatidylcholine (1-16:0, 2-16:1) | cytoplasm | - | OPI3 | -
r_3022: PC phospholipase B (1-16:0, 2-16:1), ER membrane | H2O + phosphatidylcholine (1-16:0, 2-16:1) → H+ + palmitoleate + 1-acylglycerophosphocholine (16:0) | cytoplasm | - | NTE1 | -
r_3030: LPC phospholipase B (16:0), ER membrane | H2O + 1-acylglycerophosphocholine (16:0) → H+ + palmitate + sn-glycero-3-phosphocholine | cytoplasm | - | NTE1 | -
r_2489: PE methyltransferase (1-16:1, 2-16:1), ER membrane | S-adenosyl-L-methionine + phosphatidylethanolamine (1-16:1, 2-16:1) → H+ + S-adenosyl-L-homocysteine + phosphatidyl-N-methylethanolamine (1-16:1, 2-16:1) | cytoplasm | - | CHO2 or OPI3 | -
r_2497: phosphatidyl-N-methylethanolamine methyltransferase (1-16:1, 2-16:1), ER membrane | S-adenosyl-L-methionine + phosphatidyl-N-methylethanolamine (1-16:1, 2-16:1) → H+ + S-adenosyl-L-homocysteine + phosphatidyl-N,N-dimethylethanolamine (1-16:1, 2-16:1) | cytoplasm | - | OPI3 | -
r_2505: phosphatidyl-N,N-dimethylethanolamine methyltransferase (1-16:1, 2-16:1), ER membrane | S-adenosyl-L-methionine + phosphatidyl-N,N-dimethylethanolamine (1-16:1, 2-16:1) → H+ + S-adenosyl-L-homocysteine + phosphatidylcholine (1-16:1, 2-16:1) | cytoplasm | - | OPI3 | -
r_3023: PC phospholipase B (1-16:1, 2-16:1), ER membrane | H2O + phosphatidylcholine (1-16:1, 2-16:1) → H+ + palmitoleate + 1-acylglycerophosphocholine (16:1) | cytoplasm | - | NTE1 | -
r_3031: LPC phospholipase B (16:1), ER membrane | H2O + 1-acylglycerophosphocholine (16:1) → H+ + palmitoleate + sn-glycero-3-phosphocholine | cytoplasm | - | NTE1 | -
r_2490: PE methyltransferase (1-18:0, 2-16:1), ER membrane | S-adenosyl-L-methionine + phosphatidylethanolamine (1-18:0, 2-16:1) → H+ + S-adenosyl-L-homocysteine + phosphatidyl-N-methylethanolamine (1-18:0, 2-16:1) | cytoplasm | - | CHO2 or OPI3 | -
r_2498: phosphatidyl-N-methylethanolamine methyltransferase (1-18:0, 2-16:1), ER membrane | S-adenosyl-L-methionine + phosphatidyl-N-methylethanolamine (1-18:0, 2-16:1) → H+ + S-adenosyl-L-homocysteine + phosphatidyl-N,N-dimethylethanolamine (1-18:0, 2-16:1) | cytoplasm | - | OPI3 | -
r_2506: phosphatidyl-N,N-dimethylethanolamine methyltransferase (1-18:0, 2-16:1), ER membrane | S-adenosyl-L-methionine + phosphatidyl-N,N-dimethylethanolamine (1-18:0, 2-16:1) → H+ + S-adenosyl-L-homocysteine + phosphatidylcholine (1-18:0, 2-16:1) | cytoplasm | - | OPI3 | -
r_3024: PC phospholipase B (1-18:0, 2-16:1), ER membrane | H2O + phosphatidylcholine (1-18:0, 2-16:1) → H+ + palmitoleate + 1-acylglycerophosphocholine (18:0) | cytoplasm | - | NTE1 | -
r_3032: LPC phospholipase B (18:0), ER membrane | H2O + 1-acylglycerophosphocholine (18:0) → H+ + stearate + sn-glycero-3-phosphocholine | cytoplasm | - | NTE1 | -
r_2491: PE methyltransferase (1-18:1, 2-16:1), ER membrane | S-adenosyl-L-methionine + phosphatidylethanolamine (1-18:1, 2-16:1) → H+ + S-adenosyl-L-homocysteine + phosphatidyl-N-methylethanolamine (1-18:1, 2-16:1) | cytoplasm | - | CHO2 or OPI3 | -
r_2499: phosphatidyl-N-methylethanolamine methyltransferase (1-18:1, 2-16:1), ER membrane | S-adenosyl-L-methionine + phosphatidyl-N-methylethanolamine (1-18:1, 2-16:1) → H+ + S-adenosyl-L-homocysteine + phosphatidyl-N,N-dimethylethanolamine (1-18:1, 2-16:1) | cytoplasm | - | OPI3 | -
r_2507: phosphatidyl-N,N-dimethylethanolamine methyltransferase (1-18:1, 2-16:1), ER membrane | S-adenosyl-L-methionine + phosphatidyl-N,N-dimethylethanolamine (1-18:1, 2-16:1) → H+ + S-adenosyl-L-homocysteine + phosphatidylcholine (1-18:1, 2-16:1) | cytoplasm | - | OPI3 | -
r_3025: PC phospholipase B (1-18:1, 2-16:1), ER membrane | H2O + phosphatidylcholine (1-18:1, 2-16:1) → H+ + palmitoleate + 1-acylglycerophosphocholine (18:1) | cytoplasm | - | NTE1 | -
r_3033: LPC phospholipase B (18:1), ER membrane | H2O + 1-acylglycerophosphocholine (18:1) → H+ + oleate + sn-glycero-3-phosphocholine | cytoplasm | - | NTE1 | -
r_2493: PE methyltransferase (1-16:1, 2-18:1), ER membrane | S-adenosyl-L-methionine + phosphatidylethanolamine (1-16:1, 2-18:1) → H+ + S-adenosyl-L-homocysteine + phosphatidyl-N-methylethanolamine (1-16:1, 2-18:1) | cytoplasm | - | CHO2 or OPI3 | -
r_2501: phosphatidyl-N-methylethanolamine methyltransferase (1-16:1, 2-18:1), ER membrane | S-adenosyl-L-methionine + phosphatidyl-N-methylethanolamine (1-16:1, 2-18:1) → H+ + S-adenosyl-L-homocysteine + phosphatidyl-N,N-dimethylethanolamine (1-16:1, 2-18:1) | cytoplasm | - | OPI3 | -
r_2509: phosphatidyl-N,N-dimethylethanolamine methyltransferase (1-16:1, 2-18:1), ER membrane | S-adenosyl-L-methionine + phosphatidyl-N,N-dimethylethanolamine (1-16:1, 2-18:1) → H+ + S-adenosyl-L-homocysteine + phosphatidylcholine (1-16:1, 2-18:1) | cytoplasm | - | OPI3 | -
r_3027: PC phospholipase B (1-16:1, 2-18:1), ER membrane | H2O + phosphatidylcholine (1-16:1, 2-18:1) → H+ + oleate + 1-acylglycerophosphocholine (16:1) | cytoplasm | - | NTE1 | -
r_2494: PE methyltransferase (1-18:0, 2-18:1), ER membrane | S-adenosyl-L-methionine + phosphatidylethanolamine (1-18:0, 2-18:1) → H+ + S-adenosyl-L-homocysteine + phosphatidyl-N-methylethanolamine (1-18:0, 2-18:1) | cytoplasm | - | CHO2 or OPI3 | -
r_2502: phosphatidyl-N-methylethanolamine methyltransferase (1-18:0, 2-18:1), ER membrane | S-adenosyl-L-methionine + phosphatidyl-N-methylethanolamine (1-18:0, 2-18:1) → H+ + S-adenosyl-L-homocysteine + phosphatidyl-N,N-dimethylethanolamine (1-18:0, 2-18:1) | cytoplasm | - | OPI3 | -
r_2510: phosphatidyl-N,N-dimethylethanolamine methyltransferase (1-18:0, 2-18:1), ER membrane | S-adenosyl-L-methionine + phosphatidyl-N,N-dimethylethanolamine (1-18:0, 2-18:1) → H+ + S-adenosyl-L-homocysteine + phosphatidylcholine (1-18:0, 2-18:1) | cytoplasm | - | OPI3 | -
r_3028: PC phospholipase B (1-18:0, 2-18:1), ER membrane | H2O + phosphatidylcholine (1-18:0, 2-18:1) → H+ + oleate + 1-acylglycerophosphocholine (18:0) | cytoplasm | - | NTE1 | -
r_2495: PE methyltransferase (1-18:1, 2-18:1), ER membrane | S-adenosyl-L-methionine + phosphatidylethanolamine (1-18:1, 2-18:1) → H+ + S-adenosyl-L-homocysteine + phosphatidyl-N-methylethanolamine (1-18:1, 2-18:1) | cytoplasm | - | CHO2 or OPI3 | -
r_2503: phosphatidyl-N-methylethanolamine methyltransferase (1-18:1, 2-18:1), ER membrane | S-adenosyl-L-methionine + phosphatidyl-N-methylethanolamine (1-18:1, 2-18:1) → H+ + S-adenosyl-L-homocysteine + phosphatidyl-N,N-dimethylethanolamine (1-18:1, 2-18:1) | cytoplasm | - | OPI3 | -
r_2511: phosphatidyl-N,N-dimethylethanolamine methyltransferase (1-18:1, 2-18:1), ER membrane | S-adenosyl-L-methionine + phosphatidyl-N,N-dimethylethanolamine (1-18:1, 2-18:1) → H+ + S-adenosyl-L-homocysteine + phosphatidylcholine (1-18:1, 2-18:1) | cytoplasm | - | OPI3 | -
r_3029: PC phospholipase B (1-18:1, 2-18:1), ER membrane | H2O + phosphatidylcholine (1-18:1, 2-18:1) → H+ + oleate + 1-acylglycerophosphocholine (18:1) | cytoplasm | - | NTE1 | -
r_2524: ethanolaminephosphotransferase (1-16:0, 2-18:1), ER membrane | diglyceride (1-16:0, 2-18:1) + CDP-ethanolamine → H+ + CMP + phosphatidylethanolamine (1-16:0, 2-18:1) | cytoplasm | - | EPT1 | -
r_2492: PE methyltransferase (1-16:0, 2-18:1), ER membrane | S-adenosyl-L-methionine + phosphatidylethanolamine (1-16:0, 2-18:1) → H+ + S-adenosyl-L-homocysteine + phosphatidyl-N-methylethanolamine (1-16:0, 2-18:1) | cytoplasm | - | CHO2 or OPI3 | -
r_2500: phosphatidyl-N-methylethanolamine methyltransferase (1-16:0, 2-18:1), ER membrane | S-adenosyl-L-methionine + phosphatidyl-N-methylethanolamine (1-16:0, 2-18:1) → H+ + S-adenosyl-L-homocysteine + phosphatidyl-N,N-dimethylethanolamine (1-16:0, 2-18:1) | cytoplasm | - | OPI3 | -
r_2508: phosphatidyl-N,N-dimethylethanolamine methyltransferase (1-16:0, 2-18:1), ER membrane | S-adenosyl-L-methionine + phosphatidyl-N,N-dimethylethanolamine (1-16:0, 2-18:1) → H+ + S-adenosyl-L-homocysteine + phosphatidylcholine (1-16:0, 2-18:1) | cytoplasm | - | OPI3 | -
r_3026: PC phospholipase B (1-16:0, 2-18:1), ER membrane | H2O + phosphatidylcholine (1-16:0, 2-18:1) → H+ + oleate + 1-acylglycerophosphocholine (16:0) | cytoplasm | - | NTE1 | -
r_2528: cholinephosphotransferase (1-16:0, 2-16:1), ER membrane | diglyceride (1-16:0, 2-16:1) + CDP-choline → H+ + CMP + phosphatidylcholine (1-16:0, 2-16:1) | cytoplasm | - | EPT1 or CPT1 | -
r_2529: cholinephosphotransferase (1-16:1, 2-16:1), ER membrane | diglyceride (1-16:1, 2-16:1) + CDP-choline → H+ + CMP + phosphatidylcholine (1-16:1, 2-16:1) | cytoplasm | - | EPT1 or CPT1 | -
r_2530: cholinephosphotransferase (1-18:0, 2-16:1), ER membrane | diglyceride (1-18:0, 2-16:1) + CDP-choline → H+ + CMP + phosphatidylcholine (1-18:0, 2-16:1) | cytoplasm | - | EPT1 or CPT1 | -
r_2531: cholinephosphotransferase (1-18:1, 2-16:1), ER membrane | diglyceride (1-18:1, 2-16:1) + CDP-choline → H+ + CMP + phosphatidylcholine (1-18:1, 2-16:1) | cytoplasm | - | EPT1 or CPT1 | -
r_2532: cholinephosphotransferase (1-16:0, 2-18:1), ER membrane | diglyceride (1-16:0, 2-18:1) + CDP-choline → H+ + CMP + phosphatidylcholine (1-16:0, 2-18:1) | cytoplasm | - | EPT1 or CPT1 | -
r_2533: cholinephosphotransferase (1-16:1, 2-18:1), ER membrane | diglyceride (1-16:1, 2-18:1) + CDP-choline → H+ + CMP + phosphatidylcholine (1-16:1, 2-18:1) | cytoplasm | - | EPT1 or CPT1 | -
r_2534: cholinephosphotransferase (1-18:0, 2-18:1), ER membrane | diglyceride (1-18:0, 2-18:1) + CDP-choline → H+ + CMP + phosphatidylcholine (1-18:0, 2-18:1) | cytoplasm | - | EPT1 or CPT1 | -
r_2535: cholinephosphotransferase (1-18:1, 2-18:1), ER membrane | diglyceride (1-18:1, 2-18:1) + CDP-choline → H+ + CMP + phosphatidylcholine (1-18:1, 2-18:1) | cytoplasm | - | EPT1 or CPT1 | -
r_2586: CL (1-16:0, 2-16:1, 3-18:0, 4-16:1) phospholipase (1-position), mitochondrial membrane | H2O + cardiolipin (1-16:0, 2-16:1, 3-18:0, 4-16:1) → H+ + palmitate + monolysocardiolipin (2-16:1, 3-18:0, 4-16:1) | cytoplasm | - | CLD1 | -
r_2599: CL (1-16:0, 2-18:1, 3-18:1, 4-16:1) phospholipase (1-position), mitochondrial membrane | H2O + cardiolipin (1-16:0, 2-18:1, 3-18:1, 4-16:1) → H+ + palmitate + monolysocardiolipin (2-18:1, 3-18:1, 4-16:1) | cytoplasm | - | CLD1 | -
r_2693: MLCL (2-18:1, 3-18:1, 4-16:1):PC (1-16:1, 2-16:1) acyltransferase, mitochondrial membrane | monolysocardiolipin (2-18:1, 3-18:1, 4-16:1) + phosphatidylcholine (1-16:1, 2-16:1) ⇌ cardiolipin (1-16:1, 2-18:1, 3-18:1, 4-16:1) + 1-acylglycerophosphocholine (16:1) | cytoplasm | - | TAZ1 | -
r_2814: lysoPC acyltransferase (1-16:1, 2-16:1), mitochondrial membrane | 1-acylglycerophosphocholine (16:1) + palmitoleoyl-CoA(4-) → phosphatidylcholine (1-16:1, 2-16:1) + CoA | cytoplasm | - | - | -
r_2815: lysoPC acyltransferase (1-16:1, 2-18:1), mitochondrial membrane | 1-acylglycerophosphocholine (16:1) + oleoyl-CoA → phosphatidylcholine (1-16:1, 2-18:1) + CoA | cytoplasm | - | - | -
r_2617: CL (1-16:1, 2-18:1, 3-16:0, 4-16:1) phospholipase (3-position), mitochondrial membrane | H2O + cardiolipin (1-16:1, 2-18:1, 3-16:0, 4-16:1) → H+ + palmitate + monolysocardiolipin (1-16:1, 2-18:1, 4-16:1) | cytoplasm | - | CLD1 | -
r_3034: PC phospholipase B (1-16:0, 2-16:1), cell envelope | phosphatidylcholine (1-16:0, 2-16:1) + H2O → H+ + 1-acylglycerophosphocholine (16:0) + palmitoleate | cytoplasm | - | PLB1 | -
r_3042: LPC phospholipase B (16:0), cell envelope | H2O + 1-acylglycerophosphocholine (16:0) → H+ + sn-glycero-3-phosphocholine + palmitate | cytoplasm | - | PLB1 | -
r_3035: PC phospholipase B (1-16:1, 2-16:1), cell envelope | H2O + phosphatidylcholine (1-16:1, 2-16:1) → H+ + palmitoleate + 1-acylglycerophosphocholine (16:1) | cytoplasm | - | PLB1 | -
r_3043: LPC phospholipase B (16:1), cell envelope | H2O + 1-acylglycerophosphocholine (16:1) → H+ + sn-glycero-3-phosphocholine + palmitoleate | cytoplasm | - | PLB1 | -
r_3036: PC phospholipase B (1-18:0, 2-16:1), cell envelope | H2O + phosphatidylcholine (1-18:0, 2-16:1) → H+ + palmitoleate + 1-acylglycerophosphocholine (18:0) | cytoplasm | - | PLB1 | -
r_3044: LPC phospholipase B (18:0), cell envelope | H2O + 1-acylglycerophosphocholine (18:0) → H+ + sn-glycero-3-phosphocholine + stearate | cytoplasm | - | PLB1 | -
r_3037: PC phospholipase B (1-18:1, 2-16:1), cell envelope | H2O + phosphatidylcholine (1-18:1, 2-16:1) → H+ + palmitoleate + 1-acylglycerophosphocholine (18:1) | cytoplasm | - | PLB1 | -
r_3045: LPC phospholipase B (18:1), cell envelope | H2O + 1-acylglycerophosphocholine (18:1) → H+ + sn-glycero-3-phosphocholine + oleate | cytoplasm | - | PLB1 | -
r_3038: PC phospholipase B (1-16:0, 2-18:1), cell envelope | H2O + phosphatidylcholine (1-16:0, 2-18:1) → H+ + 1-acylglycerophosphocholine (16:0) + oleate | cytoplasm | - | PLB1 | -
r_3039: PC phospholipase B (1-16:1, 2-18:1), cell envelope | H2O + phosphatidylcholine (1-16:1, 2-18:1) → H+ + 1-acylglycerophosphocholine (16:1) + oleate | cytoplasm | - | PLB1 | -
r_3040: PC phospholipase B (1-18:0, 2-18:1), cell envelope | H2O + phosphatidylcholine (1-18:0, 2-18:1) → H+ + 1-acylglycerophosphocholine (18:0) + oleate | cytoplasm | - | PLB1 | -
r_3041: PC phospholipase B (1-18:1, 2-18:1), cell envelope | H2O + phosphatidylcholine (1-18:1, 2-18:1) → H+ + 1-acylglycerophosphocholine (18:1) + oleate | cytoplasm | - | PLB1 | -
r_3046: PE phospholipase B (1-16:0, 2-16:1), cell envelope | H2O + phosphatidylethanolamine (1-16:0, 2-16:1) → H+ + palmitoleate + 1-acylglycerophosphoethanolamine (16:0) | cytoplasm | - | PLB2 or PLB1 | -
r_3054: LPE phospholipase B (16:0), cell envelope | H2O + 1-acylglycerophosphoethanolamine (16:0) → H+ + palmitate + sn-glycero-3-phosphoethanolamine | cytoplasm | - | PLB2 or PLB1 | -
r_3047: PE phospholipase B (1-16:1, 2-16:1), cell envelope | H2O + phosphatidylethanolamine (1-16:1, 2-16:1) → H+ + palmitoleate + 1-acylglycerophosphoethanolamine (16:1) | cytoplasm | - | PLB2 or PLB1 | -
r_3055: LPE phospholipase B (16:1), cell envelope | H2O + 1-acylglycerophosphoethanolamine (16:1) → H+ + palmitoleate + sn-glycero-3-phosphoethanolamine | cytoplasm | - | PLB2 or PLB1 | -
r_3048: PE phospholipase B (1-18:0, 2-16:1), cell envelope | H2O + phosphatidylethanolamine (1-18:0, 2-16:1) → H+ + palmitoleate + 1-acylglycerophosphoethanolamine (18:0) | cytoplasm | - | PLB2 or PLB1 | -
r_3056: LPE phospholipase B (18:0), cell envelope | H2O + 1-acylglycerophosphoethanolamine (18:0) → H+ + stearate + sn-glycero-3-phosphoethanolamine | cytoplasm | - | PLB2 or PLB1 | -
r_3049: PE phospholipase B (1-18:1, 2-16:1), cell envelope | H2O + phosphatidylethanolamine (1-18:1, 2-16:1) → H+ + palmitoleate + 1-acylglycerophosphoethanolamine (18:1) | cytoplasm | - | PLB2 or PLB1 | -
r_3057: LPE phospholipase B (18:1), cell envelope | H2O + 1-acylglycerophosphoethanolamine (18:1) → H+ + oleate + sn-glycero-3-phosphoethanolamine | cytoplasm | - | PLB2 or PLB1 | -
r_3050: PE phospholipase B (1-16:0, 2-18:1), cell envelope | H2O + phosphatidylethanolamine (1-16:0, 2-18:1) → H+ + oleate + 1-acylglycerophosphoethanolamine (16:0) | cytoplasm | - | PLB2 or PLB1 | -
r_3051: PE phospholipase B (1-16:1, 2-18:1), cell envelope | H2O + phosphatidylethanolamine (1-16:1, 2-18:1) → H+ + oleate + 1-acylglycerophosphoethanolamine (16:1) | cytoplasm | - | PLB2 or PLB1 | -
r_3052: PE phospholipase B (1-18:0, 2-18:1), cell envelope | H2O + phosphatidylethanolamine (1-18:0, 2-18:1) → H+ + oleate + 1-acylglycerophosphoethanolamine (18:0) | cytoplasm | - | PLB2 or PLB1 | -
r_3053: PE phospholipase B (1-18:1, 2-18:1), cell envelope | H2O + phosphatidylethanolamine (1-18:1, 2-18:1) → H+ + oleate + 1-acylglycerophosphoethanolamine (18:1) | cytoplasm | - | PLB2 or PLB1 | -
r_3070: PI phospholipase B (1-16:0, 2-16:1), cell envelope | 1-phosphatidyl-1D-myo-inositol (1-16:0, 2-16:1) + H2O → H+ + palmitoleate + 1-acylglycerophosphoinositol (16:0) | cytoplasm | - | PLB3 | -
r_3075: PI phospholipase B (1-16:1, 2-18:1), cell envelope | 1-phosphatidyl-1D-myo-inositol (1-16:1, 2-18:1) + H2O → H+ + oleate + 1-acylglycerophosphoinositol (16:1) | cytoplasm | - | PLB3 | -
r_3079: LPI phospholipase B (16:1), cell envelope | H2O + 1-acylglycerophosphoinositol (16:1) → 2 H+ + palmitoleate + 1-(sn-glycero-3-phospho)-1D-myo-inositol | cytoplasm | - | PLB3 | -
r_3107: PC phospholipase D (1-18:1, 2-16:1), cell envelope | H+ + H2O + phosphatidylcholine (1-18:1, 2-16:1) → choline + phosphatidate (1-18:1, 2-16:1) | cytoplasm | - | SPO14 | -
r_3109: PC phospholipase D (1-16:1, 2-18:1), cell envelope | H+ + H2O + phosphatidylcholine (1-16:1, 2-18:1) → choline + phosphatidate (1-16:1, 2-18:1) | cytoplasm | - | SPO14 | -
r_2605: CL (1-16:1, 2-16:1, 3-16:0, 4-16:1) phospholipase (3-position), mitochondrial membrane | H2O + cardiolipin (1-16:1, 2-16:1, 3-16:0, 4-16:1) → H+ + palmitate + monolysocardiolipin (1-16:1, 2-16:1, 4-16:1) | cytoplasm | - | CLD1 | -
r_2622: MLCL (2-16:1, 3-16:0, 4-16:1):PC (1-18:0, 2-16:1) acyltransferase, mitochondrial membrane | monolysocardiolipin (2-16:1, 3-16:0, 4-16:1) + phosphatidylcholine (1-18:0, 2-16:1) ⇌ cardiolipin (1-16:1, 2-16:1, 3-16:0, 4-16:1) + 1-acylglycerophosphocholine (18:0) | cytoplasm | - | TAZ1 | -
r_2816: lysoPC acyltransferase (1-18:0, 2-16:1), mitochondrial membrane | 1-acylglycerophosphocholine (18:0) + palmitoleoyl-CoA(4-) → phosphatidylcholine (1-18:0, 2-16:1) + CoA | cytoplasm | - | - | -
r_2817: lysoPC acyltransferase (1-18:0, 2-18:1), mitochondrial membrane | 1-acylglycerophosphocholine (18:0) + oleoyl-CoA → phosphatidylcholine (1-18:0, 2-18:1) + CoA | cytoplasm | - | - | -
r_2647: MLCL (2-16:1, 3-18:1, 4-16:1):PC (1-18:1, 2-16:1) acyltransferase, mitochondrial membrane | monolysocardiolipin (2-16:1, 3-18:1, 4-16:1) + phosphatidylcholine (1-18:1, 2-16:1) ⇌ cardiolipin (1-16:1, 2-16:1, 3-18:1, 4-16:1) + 1-acylglycerophosphocholine (18:1) | cytoplasm | - | TAZ1 | -
r_2771: MLCL (1-18:1, 2-16:1, 4-16:1):PC (1-18:1, 2-18:1) acyltransferase, mitochondrial membrane | monolysocardiolipin (1-18:1, 2-16:1, 4-16:1) + phosphatidylcholine (1-18:1, 2-18:1) ⇌ cardiolipin (1-18:1, 2-16:1, 3-18:1, 4-16:1) + 1-acylglycerophosphocholine (18:1) | cytoplasm | - | TAZ1 | -
r_2783: MLCL (1-16:0, 2-18:1, 4-16:1):PC (1-18:1, 2-16:1) acyltransferase, mitochondrial membrane | monolysocardiolipin (1-16:0, 2-18:1, 4-16:1) + phosphatidylcholine (1-18:1, 2-16:1) ⇌ cardiolipin (1-16:0, 2-18:1, 3-16:1, 4-16:1) + 1-acylglycerophosphocholine (18:1) | cytoplasm | - | TAZ1 | -
r_2818: lysoPC acyltransferase (1-18:1, 2-16:1), mitochondrial membrane | 1-acylglycerophosphocholine (18:1) + palmitoleoyl-CoA(4-) → phosphatidylcholine (1-18:1, 2-16:1) + CoA | cytoplasm | - | - | -
r_2819: lysoPC acyltransferase (1-18:1, 2-18:1), mitochondrial membrane | 1-acylglycerophosphocholine (18:1) + oleoyl-CoA → phosphatidylcholine (1-18:1, 2-18:1) + CoA | cytoplasm | - | - | -

Genes: GPD1, GPD2, ECT1, AYR1, CDS1, CHO1, CST26, PSD2, CHO2, OPI3, EPT1, CPT1, PGS1, GEP4, CRD1, CLD1, TAZ1, NTE1, PLB1, PLB2, PLB3, PGC1, SPO14